Ubiquinone and other terpenoid-quinone biosynthesis in Yersinia pseudotuberculosis serotype O:3 (strain YPIII)
Subsystem of Path2Models BMID000000140208, a genome-scale metabolic model of Yersinia pseudotuberculosis serotype O:3 (strain YPIII). It holds 28 reactions and 19 genes.
The model assigns no subsystems; reactions are grouped by the KEGG pathway of their KEGG reaction, so a group may be only a fragment of its pathway. Arrows are two-way because the pipeline did not curate directions.

1. 4-(2-carboxyphenyl)-4-oxobutanoyl-CoA dehydratase (cyclizing) (MNXR32993_i), EC 4.1.3.36
   H2O + 1,4-dihydroxy-2-naphthoyl-CoA(4-) ⇌ H(+) + 4-(2'-carboxyphenyl)-4-oxobutyryl-CoA  (intracellular)
   Genes: YPK_1591
   KEGG R07263

2. O-Succinylbenzoate:CoA ligase (AMP-forming) (MNXR33936_i), EC 6.2.1.26
   diphosphate(3-) + AMP + 4-(2'-carboxyphenyl)-4-oxobutyryl-CoA ⇌ CoA + 2-succinatobenzoate + ATP  (intracellular)
   Genes: YPK_1593
   KEGG R04030

3. (1R,6R)-6-hydroxy-2-succinylcyclohexa-2,4-diene-1-carboxylate hydrolyase (2-succinylbenzoate-forming) (MNXR4945_i), EC 4.2.1.113
   2-succinatobenzoate + H2O ⇌ (1R,6R)-2-(3-carboxylatopropanoyl)-6-hydroxycyclohexa-2,4-diene-1-carboxylate  (intracellular)
   Genes: YPK_1592
   KEGG R04031

4. 2-succinyl-6-hydroxy-2,4-cyclohexadiene-1-carboxylate synthase (MNXR57288_i), EC 4.2.99.20
   (1R,6R)-2-(3-carboxylatopropanoyl)-6-hydroxycyclohexa-2,4-diene-1-carboxylate + pyruvate ⇌ 2-succinyl-5-enolpyruvyl-6-hydroxy-3-cyclohexene-1-carboxylate  (intracellular)
   Genes: YPK_1590
   KEGG R08166

5. 2-succinyl-5-enolpyruvyl-6-hydroxy-3-cyclohexene-1-carboxylate synthase (MNXR57284_i), EC 2.2.1.9
   H(+) + 2-oxoglutarate + isochorismate(2-) ⇌ CO(2) + 2-succinyl-5-enolpyruvyl-6-hydroxy-3-cyclohexene-1-carboxylate  (intracellular)
   Genes: YPK_1589
   KEGG R08165

6. 4-hydroxy-3-polyprenylbenzoate carboxy-lyase (MNXR59754_i), EC 4.1.1.-
   H(+) + 4-Hydroxy-3-polyprenylbenzoate ⇌ CO(2) + 2-Polyprenylphenol  (intracellular)
   Genes: YPK_1536 or YPK_3936
   KEGG R04985

7. 2-polyprenylphenol,NADPH:oxygen oxidoreductase (6-hydroxylating) (MNXR18370_i)
   H2O + NADP(+) + 2-Polyprenyl-6-hydroxyphenol ⇌ H(+) + dioxygen + 2-Polyprenylphenol + NADPH  (intracellular)
   Genes: YPK_3943
   KEGG R08768

8. R04987 (MNXR15867_i), EC 1.14.13.-
   3-(all-trans-octaprenyl)benzene-1,2-diol + H2O + NADP(+) ⇌ H(+) + 2-octaprenylphenol + dioxygen + NADPH  (intracellular)
   Genes: YPK_3943
   KEGG R04987

9. 3-octaprenyl-4-hydroxybenzoate carboxy-lyase (MNXR3978_i), EC 4.1.1.-
   H(+) + 4-hydroxy-3-octaprenylbenzoate ⇌ CO(2) + 2-octaprenylphenol  (intracellular)
   Genes: YPK_1536 or YPK_3936
   KEGG R04986

10. all-trans-polyprenyl diphosphate:1,4-dihydroxy-2-naphthoate polyprenyltransferase (MNXR59899_i), EC 2.5.1.74
   1,4-dihydroxy-2-naphthoate + all-trans-Octaprenyl diphosphate ⇌ diphosphate(3-) + CO(2) + 2-Demethylmenaquinone  (intracellular)
   Genes: YPK_4105
   KEGG R05617

11. S-adenosyl-L-methione:demethylmenaquinone methyltransferase (MNXR59755_i), EC 2.1.1.163
   H(+) + S-adenosyl-L-homocysteine + Menaquinone ⇌ S-adenosyl-L-methionine + 2-Demethylmenaquinone  (intracellular)
   Genes: YPK_3945
   KEGG R04993

12. S-adenosyl-L-methionine:3-polyprenylcatechol 1-O-methyltransferase (MNXR18371_i), EC 2.1.1.222
   H(+) + S-adenosyl-L-homocysteine + 2-Polyprenyl-6-methoxyphenol ⇌ S-adenosyl-L-methionine + 2-Polyprenyl-6-hydroxyphenol  (intracellular)
   Genes: YPK_2847
   KEGG R08769

13. S-adenosyl-L-methionine:3-(all-trans-octaprenyl)benzene-1,2-diol 2-O-methyltransferase (MNXR3953_i), EC 2.1.1.222, 2.1.1.64
   H(+) + 2-methoxy-6-(all-trans-octaprenyl)phenol + S-adenosyl-L-homocysteine ⇌ S-adenosyl-L-methionine + 3-(all-trans-octaprenyl)benzene-1,2-diol  (intracellular)
   Genes: YPK_2847
   KEGG R04988

14. R08781 (MNXR60921_i), EC 2.1.1.114, 2.1.1.64
   S-adenosyl-L-homocysteine + Ubiquinone ⇌ S-adenosyl-L-methionine + 2-Polyprenyl-3-methyl-5-hydroxy-6-methoxy-1,4-benzoquinone  (intracellular)
   Genes: YPK_2847
   KEGG R08781

15. R08775 (MNXR60918_i), EC 1.14.13.-
   H2O + NADP(+) + 2-Polyprenyl-3-methyl-5-hydroxy-6-methoxy-1,4-benzoquinone ⇌ H(+) + dioxygen + NADPH + 2-Polyprenyl-3-methyl-6-methoxy-1,4-benzoquinone  (intracellular)
   Genes: YPK_3004
   KEGG R08775

16. R08774 (MNXR60917_i), EC 2.1.1.201
   S-adenosyl-L-homocysteine + 2-Polyprenyl-3-methyl-6-methoxy-1,4-benzoquinone ⇌ S-adenosyl-L-methionine + 2-Polyprenyl-6-methoxy-1,4-benzoquinone  (intracellular)
   Genes: YPK_3945
   KEGG R08774

17. R08773 (MNXR18374_i), EC 1.14.13.-
   H2O + 2-Polyprenyl-6-methoxy-1,4-benzoquinone ⇌ dioxygen + 2-Polyprenyl-6-methoxyphenol  (intracellular)
   Genes: YPK_0864
   KEGG R08773

18. R04989 (MNXR36135_i), EC 1.14.13.-
   2-methoxy-6-(all-trans-octaprenyl)phenol + dioxygen + NADPH ⇌ 6-methoxy-2-octaprenyl-1,4-benzoquinone + H2O + NADP(+)  (intracellular)
   Genes: YPK_0864
   KEGG R04989

19. methyltransferase (MNXR56039_i), EC 2.1.1.163, 2.1.1.201
   H(+) + S-adenosyl-L-homocysteine + 2-Octaprenyl-3-methyl-6-methoxy-1,4-benzoquinone ⇌ S-adenosyl-L-methionine + 6-methoxy-2-octaprenyl-1,4-benzoquinone  (intracellular)
   Genes: YPK_3945
   KEGG R04990

20. R05614 (MNXR59897_i), EC 2.1.1.64
   H(+) + S-adenosyl-L-homocysteine + Ubiquinone-8 ⇌ S-adenosyl-L-methionine + 5-hydroxy-6-methoxy-3-methyl-2-octaprenyl-1,4-benzoquinone  (intracellular)
   Genes: YPK_2847
   KEGG R05614

21. 2-Octaprenyl-3-methyl-6-methoxy-1,4-benzoquinone ,NADPH2:oxygen oxidoreductase (MNXR60025_i), EC 1.14.13.-
   H2O + NADP(+) + 5-hydroxy-6-methoxy-3-methyl-2-octaprenyl-1,4-benzoquinone ⇌ H(+) + dioxygen + NADPH + 2-Octaprenyl-3-methyl-6-methoxy-1,4-benzoquinone  (intracellular)
   Genes: YPK_3004
   KEGG R06146

22. R06859 (MNXR60302_i), EC 2.1.1.163
   H(+) + Phylloquinone + S-adenosyl-L-homocysteine ⇌ S-adenosyl-L-methionine + demethylphylloquinone  (intracellular)
   Genes: YPK_3945
   KEGG R06859

23. R06858 (MNXR60301_i), EC 2.5.1.-
   1,4-dihydroxy-2-naphthoate + Phytyl diphosphate ⇌ diphosphate(3-) + CO(2) + demethylphylloquinone  (intracellular)
   Genes: YPK_4105
   KEGG R06858

24. Polyisopentenylpyrolinate:4-hydroxybenzoate nonaprenyltransferase (MNXR59756_i), EC 2.5.1.-, 2.5.1.39
   H(+) + diphosphate(3-) + 4-Hydroxy-3-polyprenylbenzoate ⇌ 4-hydroxybenzoate + all-trans-Polyprenyl diphosphate  (intracellular)
   Genes: YPK_3863
   KEGG R05000

25. chorismate pyruvate-lyase (4-hydroxybenzoate-forming) (MNXR1161_i), EC 4.1.3.40
   4-hydroxybenzoate + pyruvate ⇌ chorismate(2-)  (intracellular)
   Genes: YPK_3864
   KEGG R01302

26. chorismate hydroxymutase (MNXR3070_i), EC 5.4.4.2, 5.4.99.6
   chorismate(2-) ⇌ isochorismate(2-)  (intracellular)
   Genes: YPK_1588
   KEGG R01717

27. all-trans-octaprenyl-diphosphate:4-hydroxybenzoate 3-octaprenyltransferase (MNXR55621_i), EC 2.5.1.-, 2.5.1.39
   4-hydroxybenzoate + all-trans-Octaprenyl diphosphate ⇌ diphosphate(3-) + 4-hydroxy-3-octaprenylbenzoate  (intracellular)
   Genes: YPK_3863
   KEGG R05615

28. L-tyrosine:2-oxoglutarate aminotransferase (MNXR32524_i), EC 2.6.1.1, 2.6.1.5, 2.6.1.57, 2.6.1.9
   2-oxoglutarate + L-tyrosine zwitterion ⇌ 3-(4-hydroxyphenyl)pyruvate + L-glutamate  (intracellular)
   Genes: YPK_2650 or YPK_2527 or YPK_3853
   KEGG R00734

Genes: YPK_1590, YPK_1591, YPK_1593, YPK_1592, YPK_1589, YPK_2847, YPK_3943, YPK_1536, YPK_3936, YPK_3864, YPK_1588, YPK_3863, YPK_3945, YPK_4105, YPK_0864, YPK_3004, YPK_2650, YPK_2527, YPK_3853